Organism: Saccharomyces cerevisiae
Category: Metabolite Pathway / Metabolic

## Reactions and transport
1. Hydrogen Ion + Glycerone phosphate + NADPH => NADP + Glycerol 3-phosphate
2. (2E)-Hexadecenoyl-CoA + Glycerol 3-phosphate => Coenzyme A + 1-palmitoylglycerol 3-phosphate; catalysed by Glycerol-3-phosphate O-acyltransferase (GPT2, SCT1)
3. Palmityl-CoA + 1-palmitoylglycerol 3-phosphate => Coenzyme A + PA(12:0/16:1(9Z)); catalysed by oleoyl-CoA: lysophosphatidate acyltransferase (LOA1, ALE1, TGL4, SLC1, TGL5)
4. Transport: PA(12:0/16:1(9Z)) [Endoplasmic Reticulum] => PA(12:0/16:1(9Z)) [Mitochondrial Outer Membrane]; transporter: ERMES COMPLEX (MMM1, MDM12, MDM10, MDM34)
5. Transport: PA(12:0/16:1(9Z)) [Mitochondrial Outer Membrane] => PA(12:0/16:1(9Z)) [Inner Membrane]; transporter: Ups1/Mdm35p heterodimer (UPS1, MDM35)
6. PA(12:0/16:1(9Z)) + Cytidine triphosphate + Hydrogen Ion => CDP-DG(12:0/16:1(9Z)) + Pyrophosphate; catalysed by Phosphatidate cytidylyltransferase (CDS1, TAM41); EC 2.7.7.41
7. CDP-DG(12:0/16:1(9Z)) + Glycerol 3-phosphate => Cytidine monophosphate + PGP(16:0/16:0) + Hydrogen Ion; catalysed by CDP-diacylglycerol--glycerol-3-phosphate 3-phosphatidyltransferase (PGS1); EC 2.7.8.5
8. Water + PGP(16:0/16:0) => PG(16:0/16:0) + Phosphate; catalysed by Phosphatidylglycerophosphatase GEP4, mitochondrial (GEP4); EC 3.1.3.27
9. PG(16:0/16:0) + CDP-DG(18:1(11Z)/24:1(9Z)) => Cytidine monophosphate + Hydrogen Ion + CL(12:0/16:1(9Z)/18:1(11Z)/24:1(9Z)); catalysed by Cardiolipin synthase (CMP-forming) (CRD1); EC 2.7.8.41
10. CL(12:0/16:1(9Z)/18:1(11Z)/24:1(9Z)) => CL(12:0/16:1(9Z)/18:1(11Z)/24:1(9Z)) (the change is not specified)
11. CL(12:0/16:1(9Z)/18:1(11Z)/24:1(9Z)) => 1-MLCL(0:0/16:0/16:0/16:0); catalysed by lipase Cldp1 (CENPK1137D_3078)
12. 1-MLCL(0:0/16:0/16:0/16:0) => 2-MLCL(16:0/16:0/16:0/0:0)
13. 2-MLCL(16:0/16:0/16:0/0:0) => 2-MLCL(16:0/16:0/16:0/0:0) (the change is not specified)
14. 2-MLCL(16:0/16:0/16:0/0:0) => CL(12:0/16:1(9Z)/18:1(11Z)/24:1(9Z)); catalysed by transacylase Taz1p (CENPK1137D_1833)

## Proteins
Glycerol-3-phosphate O-acyltransferase 2 (GPT2, P36148); Glycerol-3-phosphate O-acyltransferase 1 (SCT1, P32784); acyl-CoA:lyso-phospholipid acyltransferase (ALE1, Q08548); Probable 1-acyl-sn-glycerol-3-phosphate acyltransferase (SLC1, P33333); Lipase 4 (TGL4, P36165); Lysophosphatidic acid:oleoyl-CoA acyltransferase 1 (LOA1, Q06508); Lipase 5 (TGL5, Q12043); CDP-diacylglycerol--glycerol-3-phosphate 3-phosphatidyltransferase (PGS1, P25578); Phosphatidate cytidylyltransferase, mitochondrial (TAM41, P53230); Phosphatidylglycerophosphatase GEP4, mitochondrial (GEP4, P38812); Protein UPS1, mitochondrial (UPS1, Q05776); Mitochondrial distribution and morphology protein 34 (MDM34, P53083); Phosphatidate cytidylyltransferase (CDS1, P38221); Mitochondrial distribution and morphology protein 35 (MDM35, O60200); Maintenance of mitochondrial morphology protein 1 (MMM1, P41800); Mitochondrial distribution and morphology protein 10 (MDM10, P18409); Mitochondrial distribution and morphology protein 12 (MDM12, Q92328); Cardiolipin synthase (CMP-forming) (CRD1, Q07560); lipase Cldp1 (CENPK1137D_3078, N1P9W4); transacylase Taz1p (CENPK1137D_1833, N1NWI7)

## Metabolites
(2E)-Hexadecenoyl-CoA; 1-MLCL(0:0/16:0/16:0/16:0); 1-palmitoylglycerol 3-phosphate; 2-MLCL(16:0/16:0/16:0/0:0); CDP-DG(12:0/16:1(9Z)); CDP-DG(18:1(11Z)/24:1(9Z)); CL(12:0/16:1(9Z)/18:1(11Z)/24:1(9Z)); Coenzyme A; Cytidine monophosphate; Cytidine triphosphate; Glycerol 3-phosphate; Glycerone phosphate; Hydrogen Ion; NADP; NADPH; PA(12:0/16:1(9Z)); PG(16:0/16:0); PGP(16:0/16:0); Palmityl-CoA; Phosphate; Pyrophosphate; Water

## Description
The biosynthesis of cardiolipin (CL) begins in the endoplasmic reticulum. Glycerone phosphate interacts with an NADPH resulting in the release of NADP and glycerol 3-phosphate. Glycerol 3-phosphate reacts with glycerol-3-phosphate O-acyltransferase resulting in the release of 1-acyl-sn-glycerol 3-phosphate (lysophosphatidic acid or LysoPA). The resulting compound reacts with an acyl-CoA via lysophosphatidate acyltransferase, resulting in the release of a phosphatidic acid (PA or 1,2-diacyl-sn-glycerol 3-phosphate). Phosphatidic acid is transported to the mitochondrial outer membrane. Once in, it gets transported into the mitochondrial inner membrane. The phosphatidic acid reacts with cytidine triphosphate through a phosphatidate cytidyltransferase resulting in the release of a CDP-diacylglycerol (CDP-DG). The resulting compound reacts with a glycerol 3-phosphate through a CDP-diacylglycerol-glycerol-3-phosphate 3-phosphatidyltransferase resulting in the release of cytidine monophosphate and phosphatidylglycerophosphate (PGP). PGP reacts with phosphatidylglycerophosphatase GEP4 resulting in the release of phosphatidylglycerol (PG). PG reacts with a CDP-DG through a cardiolipin synthase resulting in the release of CL and cytidine monophosphate. Cardiolipin remodelling begins with the removal of an acyl chain to form 1-monolysocardiolipin (1-MLCL) via the lipase Cld1p. This is followed by the enzyme Taz1p transferring an acyl chain from a phospholipid (e.g. phosphatidylcholine) to reform cardiolipin.

## References
PMID 8196651, PMID 7961476, PMID 15210723, PMID 7476212, PMID 8789261, PMID 9169874, PMID 11544256, PMID 8196765, PMID 24374639, PMID 7608137, PMID 1332308, PMID 8972579, PMID 8203164

Pathway: Cardiolipin Biosynthesis CL(12:0/16:1(9Z)/18:1(11Z)/24:1(9Z)) (SMP0006670, PW007468)